Degradation of aromatic compounds - Amycolatopsis acidiphila
KEGG pathway aacd01220
Organism: Amycolatopsis acidiphila (Prokaryotes > Bacteria > Actinomycetota > Amycolatopsis)
Genes are placed on KEGG's reference pathway by orthology. The organism may not use every step.
Class: Pathway map

Microorganisms are known to be capable of degrading diverse chemical substances including man-made chemicals in the environment that are mostly aromatic compounds. This diagram illustrates combination patterns of reaction modules for biodegradation of aromatic compounds, consisting of three main types of ring dihydroxylation modules, followed by meta- or ortho-cleavage modules, together with an optional preprocessing module for converting methyl group to carboxyl group on the aromatic ring.

## Catechol meta-cleavage, catechol => acetyl-CoA / 4-methylcatechol => propanoyl-CoA (module M00569, complete in this genome)
1) Catechol => 2-Hydroxymuconate semialdehyde. Catechol + Oxygen <=> 2-Hydroxymuconate semialdehyde (R00816, EC 1.13.11.2). Catalysed by catechol 2,3-dioxygenase: LWP59_27070, LWP59_38150; catechol 2,3-dioxygenase: LWP59_17775.
2) 2-Hydroxymuconate semialdehyde => 2-Hydroxymuconate. 2-Hydroxymuconate semialdehyde + NAD+ + H2O <=> 2-Hydroxymuconate + NADH + H+ (R02762, EC 1.2.1.85). Catalysed by aminomuconate-semialdehyde/2-hydroxymuconate-6-semialdehyde dehydrogenase: LWP59_38190.
3) 2-Hydroxymuconate <=> gamma-Oxalocrotonate (R03966, EC 5.3.2.6). Catalysed by 4-oxalocrotonate tautomerase: LWP59_38185.
4) gamma-Oxalocrotonate => 2-Hydroxy-2,4-pentadienoate. gamma-Oxalocrotonate <=> 2-Hydroxy-2,4-pentadienoate + CO2 (R02602, EC 4.1.1.77). Catalysed by 2-oxo-3-hexenedioate decarboxylase: LWP59_38180.
5) 2-Hydroxy-2,4-pentadienoate => 4-Hydroxy-2-oxopentanoate. 2-Hydroxy-2,4-pentadienoate + H2O <=> 4-Hydroxy-2-oxopentanoate (R02601, EC 4.2.1.80). Catalysed by 2-keto-4-pentenoate hydratase: LWP59_31670, LWP59_38125, LWP59_38165.
6) 4-Hydroxy-2-oxopentanoate => Pyruvate + Acetaldehyde. Acetaldehyde + Pyruvate <=> 4-Hydroxy-2-oxopentanoate (R00750, EC 4.1.3.39). Catalysed by 4-hydroxy 2-oxovalerate aldolase: LWP59_08640, dmpG (LWP59_14835), dmpG (LWP59_38175).
7) Acetaldehyde => Acetyl-CoA. Acetaldehyde + CoA + NAD+ <=> Acetyl-CoA + NADH + H+ (R00228, EC 1.2.1.10). Catalysed by acetaldehyde dehydrogenase: LWP59_14830, LWP59_38170.
8) New starting compound: 4-Methylcatechol => 2-Hydroxy-5-methyl-cis,cis-muconic semialdehyde. 4-Methylcatechol + Oxygen <=> 2-Hydroxy-5-methyl-cis,cis-muconic semialdehyde (R05295, EC 1.13.11.2). Catalysed by catechol 2,3-dioxygenase: LWP59_27070, LWP59_38150; catechol 2,3-dioxygenase: LWP59_17775.
9) 2-Hydroxy-5-methyl-cis,cis-muconic semialdehyde => 2-Hydroxy-5-methyl-cis,cis-muconate. 2-Hydroxy-5-methyl-cis,cis-muconic semialdehyde + NAD+ + H2O <=> 2-Hydroxy-5-methyl-cis,cis-muconate + NADH + H+ (R05353, EC 1.2.1.85). Catalysed by aminomuconate-semialdehyde/2-hydroxymuconate-6-semialdehyde dehydrogenase: LWP59_38190.
10) 2-Hydroxy-5-methyl-cis,cis-muconate <=> 2-Oxo-5-methyl-cis-muconate (R05389, EC 5.3.2.6). Catalysed by 4-oxalocrotonate tautomerase: LWP59_38185.
11) 2-Oxo-5-methyl-cis-muconate => 2-Hydroxy-cis-hex-2,4-dienoate. 2-Oxo-5-methyl-cis-muconate <=> 2-Hydroxy-cis-hex-2,4-dienoate + CO2 (R05374, EC 4.1.1.77). Catalysed by 2-oxo-3-hexenedioate decarboxylase: LWP59_38180.
12) 2-Hydroxy-cis-hex-2,4-dienoate => 4-Hydroxy-2-oxohexanoic acid. Reaction R05864. No gene is listed for this step.
13) 4-Hydroxy-2-oxohexanoic acid => Pyruvate + Propanal. Reaction R05298. No gene is listed for this step.
14) Propanal => Propanoyl-CoA. Reaction R09097. No gene is listed for this step.

## Trans-cinnamate degradation, trans-cinnamate => acetyl-CoA (module M00545, complete in this genome)
1) trans-Cinnamate => cis-3-(3-Carboxyethenyl)-3,5-cyclohexadiene-1,2-diol. trans-Cinnamate + Oxygen + NADH + H+ <=> cis-3-(3-Carboxyethenyl)-3,5-cyclohexadiene-1,2-diol + NAD+ (R06783, EC 1.14.12.19). Catalysed by 3-phenylpropionate/trans-cinnamate dioxygenase ferredoxin reductase component: LWP59_23330, LWP59_25395, LWP59_25410, LWP59_25950, LWP59_26500, LWP59_30990, LWP59_31395, LWP59_37960; 3-phenylpropionate/trans-cinnamate dioxygenase ferredoxin component: LWP59_30985.
2) cis-3-(3-Carboxyethenyl)-3,5-cyclohexadiene-1,2-diol => trans-2,3-Dihydroxycinnamate. Reaction R06785. No gene is listed for this step.
3) From the substrate of step 1: trans-Cinnamate => trans-3-Hydroxycinnamate. Reaction R06781. No gene is listed for this step.
4) trans-3-Hydroxycinnamate => trans-2,3-Dihydroxycinnamate. trans-3-Hydroxycinnamate + Oxygen + NADH + H+ <=> trans-2,3-Dihydroxycinnamate + H2O + NAD+ (R06787, EC 1.14.13.127). Catalysed by 3-(3-hydroxy-phenyl)propionate hydroxylase: LWP59_17055, LWP59_21590.
5) trans-2,3-Dihydroxycinnamate => 2-Hydroxy-6-ketononatrienedioate. trans-2,3-Dihydroxycinnamate + Oxygen <=> 2-Hydroxy-6-ketononatrienedioate (R06788, EC 1.13.11.16). Catalysed by 2,3-dihydroxyphenylpropionate 1,2-dioxygenase: LWP59_17050, LWP59_27085.
6) 2-Hydroxy-6-ketononatrienedioate => 2-Hydroxy-2,4-pentadienoate. 2-Hydroxy-6-ketononatrienedioate + H2O <=> 2-Hydroxy-2,4-pentadienoate + Fumarate (R06789, EC 3.7.1.14). Catalysed by 2-hydroxy-6-oxonona-2,4-dienedioate hydrolase: LWP59_27050.
7) 2-Hydroxy-2,4-pentadienoate => 4-Hydroxy-2-oxopentanoate. Reaction R02601 (LWP59_31670, LWP59_38125, LWP59_38165), as in step 5 of module M00569.
8) 4-Hydroxy-2-oxopentanoate => Acetaldehyde. Reaction R00750 (LWP59_08640, dmpG), as in step 6 of module M00569.
9) Acetaldehyde => Acetyl-CoA. Reaction R00228 (LWP59_14830, LWP59_38170), as in step 7 of module M00569.

## Toluene degradation, toluene => benzoate (module M00538, complete in this genome)
1) Toluene => Benzyl alcohol. Benzyl alcohol + 2 Oxidized ferredoxin + H2O <=> Toluene + Oxygen + 2 Reduced ferredoxin + 2 H+ (R02550, EC 1.14.13.-). Catalysed by toluene monooxygenase system protein A: LWP59_25975, LWP59_38070; toluene monooxygenase system protein B: LWP59_25970, LWP59_38065; toluene monooxygenase system ferredoxin subunit: LWP59_25955, LWP59_38060; toluene monooxygenase system protein D: LWP59_25965, LWP59_38055; toluene monooxygenase system protein E: LWP59_25960, LWP59_38050.
2) Benzyl alcohol => Benzaldehyde. Benzyl alcohol + NAD+ <=> Benzaldehyde + NADH + H+ (R01763, EC 1.1.1.90). Catalysed by aryl-alcohol dehydrogenase: LWP59_25420, LWP59_26510.
3) Benzaldehyde => Benzoate. Benzaldehyde + NAD+ + H2O <=> Benzoate + NADH + H+ (R01419, EC 1.2.1.28). Catalysed by benzaldehyde dehydrogenase (NAD): LWP59_21565.

## Xylene degradation, xylene => methylbenzoate (module M00537, partly present)
1) p-Xylene => 4-Methylbenzyl alcohol. Reaction R05288. No gene is listed for this step.
2) 4-Methylbenzyl alcohol => p-Tolualdehyde. 4-Methylbenzyl alcohol + NAD+ <=> p-Tolualdehyde + NADH + H+ (R05282, EC 1.1.1.90). Catalysed by aryl-alcohol dehydrogenase: LWP59_25420, LWP59_26510.
3) p-Tolualdehyde => Toluate. p-Tolualdehyde + NADP+ + H2O <=> Toluate + NADPH + H+ (R05289, EC 1.2.1.28). Catalysed by benzaldehyde dehydrogenase (NAD): LWP59_21565.
4) New starting compound: o-Xylene => 2-Methylbenzyl alcohol. Reaction R05442. No gene is listed for this step.
5) 2-Methylbenzyl alcohol => 2-Methylbenzaldehyde. 2-Methylbenzyl alcohol + NAD+ <=> 2-Methylbenzaldehyde + NADH + H+ (R05348, EC 1.1.1.90). Catalysed by aryl-alcohol dehydrogenase: LWP59_25420, LWP59_26510.
6) 2-Methylbenzaldehyde => o-Toluate. 2-Methylbenzaldehyde + NADP+ + H2O <=> o-Toluate + NADPH + H+ (R05663, EC 1.2.1.28). Catalysed by benzaldehyde dehydrogenase (NAD): LWP59_21565.
7) New starting compound: m-Xylene => 3-Methylbenzyl alcohol. Reaction R05443. No gene is listed for this step.
8) 3-Methylbenzyl alcohol => 3-Methylbenzaldehyde. 3-Methylbenzyl alcohol + NAD+ <=> 3-Methylbenzaldehyde + NADH + H+ (R05347, EC 1.1.1.90). Catalysed by aryl-alcohol dehydrogenase: LWP59_25420, LWP59_26510.
9) 3-Methylbenzaldehyde => m-Methylbenzoate. 3-Methylbenzaldehyde + NADP+ + H2O <=> m-Methylbenzoate + NADPH + H+ (R05664, EC 1.2.1.28). Catalysed by benzaldehyde dehydrogenase (NAD): LWP59_21565.

## Catechol ortho-cleavage, catechol => 3-oxoadipate (module M00568, partly present)
1) Catechol => cis,cis-Muconate. Catechol + Oxygen <=> cis,cis-Muconate (R00817, EC 1.13.11.1). Catalysed by catechol 1,2-dioxygenase: LWP59_17895, catA (LWP59_26095).
2) cis,cis-Muconate => (S)-5-Oxo-2,5-dihydrofuran-2-acetate. Reaction R06989. No gene is listed for this step.
3) (S)-5-Oxo-2,5-dihydrofuran-2-acetate <=> 2-Oxo-2,3-dihydrofuran-5-acetate (R06990, EC 5.3.3.4). Catalysed by muconolactone D-isomerase: catC (LWP59_26090).
4) 2-Oxo-2,3-dihydrofuran-5-acetate => 3-Oxoadipate. 2-Oxo-2,3-dihydrofuran-5-acetate + H2O <=> 3-Oxoadipate (R02991, EC 3.1.1.24). Catalysed by 3-oxoadipate enol-lactonase: LWP59_09895, LWP59_22985, LWP59_27920, pcaD (LWP59_31535).

## Further reactions
* cis-2,3-Dihydro-2,3-dihydroxybiphenyl => Biphenyl-2,3-diol. cis-2,3-Dihydro-2,3-dihydroxybiphenyl + NAD+ <=> Biphenyl-2,3-diol + NADH + H+ (R05239, EC 1.3.1.56). Catalysed by cis-2,3-dihydrobiphenyl-2,3-diol dehydrogenase: hcaB (LWP59_27020).
* cis-2,3-Dihydro-2,3-dihydroxy-4'-chlorobiphenyl => 2,3-Dihydroxy-4'-chlorobiphenyl. cis-2,3-Dihydro-2,3-dihydroxy-4'-chlorobiphenyl + NAD+ <=> 2,3-Dihydroxy-4'-chlorobiphenyl + NADH + H+ (R05241, EC 1.3.1.56). Catalysed by cis-2,3-dihydrobiphenyl-2,3-diol dehydrogenase: hcaB.
* 2-Hydroxy-5-carboxymethylmuconate semialdehyde => 5-Carboxymethyl-2-hydroxymuconate. 2-Hydroxy-5-carboxymethylmuconate semialdehyde + NAD+ + H2O <=> 5-Carboxymethyl-2-hydroxymuconate + NADH + H+ (R04418, EC 1.2.1.60). Catalysed by 5-carboxymethyl-2-hydroxymuconic-semialdehyde dehydrogenase: hpaE (LWP59_16875).
* p-Cumate => cis-2,3-Dihydroxy-2,3-dihydro-p-cumate. p-Cumate + Oxygen + NADH + H+ <=> cis-2,3-Dihydroxy-2,3-dihydro-p-cumate + NAD+ (R05247, EC 1.14.12.25). Catalysed by p-cumate 2,3-dioxygenase subunit alpha: LWP59_08660, LWP59_25375; p-cumate 2,3-dioxygenase subunit beta: LWP59_08665, LWP59_25380; p-cumate 2,3-dioxygenase ferredoxin component: LWP59_25385.
* cis-2,3-Dihydroxy-2,3-dihydro-p-cumate => 2,3-Dihydroxy-p-cumate. cis-2,3-Dihydroxy-2,3-dihydro-p-cumate + NAD+ <=> 2,3-Dihydroxy-p-cumate + NADH + H+ (R05240, EC 1.3.1.58). Catalysed by 2,3-dihydroxy-2,3-dihydro-p-cumate dehydrogenase: LWP59_08670, LWP59_25390.
* Benzoyl-CoA => Cyclohexa-1,5-diene-1-carbonyl-CoA. Benzoyl-CoA + Reduced ferredoxin + 2 ATP + 2 H2O <=> Cyclohexa-1,5-diene-1-carbonyl-CoA + Oxidized ferredoxin + 2 Orthophosphate + 2 ADP (R02451, EC 1.3.7.8). Catalysed by benzoyl-CoA reductase subunit C: LWP59_12880.
* Benzene => Phenol. Benzene + Oxygen + NADH + H+ <=> Phenol + NAD+ + H2O (R10042, EC 1.14.13.244). Catalysed by phenol/toluene 2-monooxygenase (NADH) P3/A3: LWP59_26115, LWP59_38105; phenol/toluene 2-monooxygenase (NADH) P1/A1: LWP59_26125, LWP59_38115; phenol/toluene 2-monooxygenase (NADH) P2/A2: LWP59_26120, LWP59_38110; phenol/toluene 2-monooxygenase (NADH) P4/A4: LWP59_26110, LWP59_38100; phenol/toluene 2-monooxygenase (NADH) P5/A5: LWP59_26105, LWP59_38095.
* Phenol => Catechol. Phenol + Oxygen + NADH + H+ <=> Catechol + NAD+ + H2O (R10043, EC 1.14.13.244). Catalysed by phenol/toluene 2-monooxygenase (NADH) P3/A3: LWP59_26115, LWP59_38105; phenol/toluene 2-monooxygenase (NADH) P1/A1: LWP59_26125, LWP59_38115; phenol/toluene 2-monooxygenase (NADH) P2/A2: LWP59_26120, LWP59_38110; phenol/toluene 2-monooxygenase (NADH) P4/A4: LWP59_26110, LWP59_38100; phenol/toluene 2-monooxygenase (NADH) P5/A5: LWP59_26105, LWP59_38095.
* 2-Hydroxycyclohexane-1-carbonyl-CoA => 2-Oxocyclohexane-1-carbonyl-CoA. 2-Hydroxycyclohexane-1-carbonyl-CoA + NAD+ <=> 2-Oxocyclohexane-1-carbonyl-CoA + NADH + H+ (R05582, EC 1.1.1.-). Catalysed by 2-hydroxycyclohexanecarboxyl-CoA dehydrogenase: LWP59_05585, LWP59_12815.
* 2-Oxocyclohexane-1-carbonyl-CoA => Pimeloyl-CoA. 2-Oxocyclohexane-1-carbonyl-CoA + H2O <=> Pimeloyl-CoA (R05592, EC 3.1.2.-). Catalysed by 2-ketocyclohexanecarboxyl-CoA hydrolase: LWP59_05580, LWP59_12865.
* Phthalate => cis-4,5-Dihydroxycyclohexa-1(6),2-diene-1,2-dicarboxylate. Phthalate + Oxygen + NADH + H+ <=> cis-4,5-Dihydroxycyclohexa-1(6),2-diene-1,2-dicarboxylate + NAD+ (R03630, EC 1.14.12.7). Catalysed by phthalate 4,5-dioxygenase: LWP59_23325, LWP59_25695.
* Succinate + 2-Hydroxy-2,4-pentadienoate => 2-Hydroxy-6-oxonona-2,4-diene-1,9-dioate. 2-Hydroxy-2,4-pentadienoate + Succinate <=> 2-Hydroxy-6-oxonona-2,4-diene-1,9-dioate + H2O (R02603, EC 3.7.1.14). Catalysed by 2-hydroxy-6-oxonona-2,4-dienedioate hydrolase: LWP59_27050.
* 4-Methylcatechol => 3-Methyl-cis,cis-hexadienedioate. 4-Methylcatechol + Oxygen <=> 3-Methyl-cis,cis-hexadienedioate (R05299, EC 1.13.11.1). Catalysed by catechol 1,2-dioxygenase: LWP59_17895, catA.
* 3,4-Dihydroxybenzoate => 3-Carboxy-cis,cis-muconate. 3,4-Dihydroxybenzoate + Oxygen <=> 3-Carboxy-cis,cis-muconate (R01631, EC 1.13.11.3). Catalysed by protocatechuate 3,4-dioxygenase, alpha subunit: pcaG (LWP59_31545); protocatechuate 3,4-dioxygenase, beta subunit: pcaH (LWP59_31550).
* 3-Carboxy-cis,cis-muconate => 2-Carboxy-2,5-dihydro-5-oxofuran-2-acetate. 2-Carboxy-2,5-dihydro-5-oxofuran-2-acetate <=> 3-Carboxy-cis,cis-muconate (R03307, EC 5.5.1.2). Catalysed by 3-carboxy-cis,cis-muconate cycloisomerase: pcaB (LWP59_31540).
* 2-Carboxy-2,5-dihydro-5-oxofuran-2-acetate => 2-Oxo-2,3-dihydrofuran-5-acetate. 2-Carboxy-2,5-dihydro-5-oxofuran-2-acetate <=> 2-Oxo-2,3-dihydrofuran-5-acetate + CO2 (R03470, EC 4.1.1.44). Catalysed by 4-carboxymuconolactone decarboxylase: LWP59_13515, LWP59_22975, LWP59_23830, LWP59_26445, pcaC (LWP59_27795), pcaC (LWP59_31530).
* 4-Hydroxybenzoate => 3,4-Dihydroxybenzoate. 4-Hydroxybenzoate + Oxygen + NADPH + H+ <=> 3,4-Dihydroxybenzoate + NADP+ + H2O (R01298, EC 1.14.13.2). Catalysed by p-hydroxybenzoate 3-monooxygenase: pobA (LWP59_36940).
* 2,3-Dihydroxytoluene => 2-Hydroxy-6-keto-2,4-heptadienoate. 2,3-Dihydroxytoluene + Oxygen <=> 2-Hydroxy-6-keto-2,4-heptadienoate (R04089, EC 1.13.11.2). Catalysed by catechol 2,3-dioxygenase: LWP59_27070, LWP59_38150; catechol 2,3-dioxygenase: LWP59_17775.
* Toluene => o-Cresol. Toluene + Oxygen + NADH + H+ <=> o-Cresol + NAD+ + H2O (R03560, EC 1.14.13.243). Catalysed by phenol/toluene 2-monooxygenase (NADH) P3/A3: LWP59_26115, LWP59_38105; phenol/toluene 2-monooxygenase (NADH) P1/A1: LWP59_26125, LWP59_38115; phenol/toluene 2-monooxygenase (NADH) P2/A2: LWP59_26120, LWP59_38110; phenol/toluene 2-monooxygenase (NADH) P4/A4: LWP59_26110, LWP59_38100; phenol/toluene 2-monooxygenase (NADH) P5/A5: LWP59_26105, LWP59_38095.
* o-Cresol => 2,3-Dihydroxytoluene. o-Cresol + Oxygen + NADH + H+ <=> 2,3-Dihydroxytoluene + NAD+ + H2O (R03608, EC 1.14.13.243). Catalysed by phenol/toluene 2-monooxygenase (NADH) P3/A3: LWP59_26115, LWP59_38105; phenol/toluene 2-monooxygenase (NADH) P1/A1: LWP59_26125, LWP59_38115; phenol/toluene 2-monooxygenase (NADH) P2/A2: LWP59_26120, LWP59_38110; phenol/toluene 2-monooxygenase (NADH) P4/A4: LWP59_26110, LWP59_38100; phenol/toluene 2-monooxygenase (NADH) P5/A5: LWP59_26105, LWP59_38095.
* Toluene => 3-Cresol. Toluene + Oxygen + NADPH + H+ <=> 3-Cresol + NADP+ + H2O (R03562, EC 1.14.13.-). Catalysed by toluene monooxygenase system protein A: LWP59_25975, LWP59_38070; toluene monooxygenase system protein B: LWP59_25970, LWP59_38065; toluene monooxygenase system ferredoxin subunit: LWP59_25955, LWP59_38060; toluene monooxygenase system protein D: LWP59_25965, LWP59_38055; toluene monooxygenase system protein E: LWP59_25960, LWP59_38050.
* 3-Hydroxybenzaldehyde => 3-Hydroxybenzoate. 3-Hydroxybenzaldehyde + NAD+ + H2O <=> 3-Hydroxybenzoate + NADH + H+ (R07667, EC 1.2.1.28). Catalysed by benzaldehyde dehydrogenase (NAD): LWP59_21565.
* Toluene => 4-Cresol. Toluene + NADH + H+ + Oxygen <=> 4-Cresol + NAD+ + H2O (R05666, EC 1.14.13.236). Catalysed by toluene monooxygenase system protein A: LWP59_25975, LWP59_38070; toluene monooxygenase system protein B: LWP59_25970, LWP59_38065; toluene monooxygenase system ferredoxin subunit: LWP59_25955, LWP59_38060; toluene monooxygenase system protein D: LWP59_25965, LWP59_38055; toluene monooxygenase system protein E: LWP59_25960, LWP59_38050.
* Phenol => 4-Hydroxybenzoate. 4-Hydroxybenzoate <=> Phenol + CO2 (R01238, EC 4.1.1.61). Catalysed by vanillate/4-hydroxybenzoate decarboxylase subunit C: LWP59_14705, LWP59_31960; flavin prenyltransferase: LWP59_09905, LWP59_14710, LWP59_17410, LWP59_31965; vanillate/4-hydroxybenzoate decarboxylase subunit D: LWP59_31955.
* epsilon-Caprolactone => 6-Hydroxyhexanoic acid. epsilon-Caprolactone + H2O <=> 6-Hydroxyhexanoic acid (R03751, EC 3.1.1.83). Catalysed by epsilon-lactone hydrolase: LWP59_26330.
* Adipate semialdehyde => Adipate. Adipate semialdehyde + NADP+ + H2O <=> Adipate + NADPH + H+ (R05099, EC 1.2.1.4). Catalysed by NADP-dependent aldehyde dehydrogenase: LWP59_12210, LWP59_13140, LWP59_13260.
* 4-Hydroxyphenylacetate => 3,4-Dihydroxyphenylacetate. 4-Hydroxyphenylacetate + Oxygen + NADH + H+ <=> 3,4-Dihydroxyphenylacetate + NAD+ + H2O (R02698, EC 1.14.14.9). Catalysed by 4-hydroxyphenylacetate 3-monooxygenase: LWP59_12455, LWP59_17440, LWP59_27055, LWP59_27200.
* 3,4-Dihydroxy-9,10-secoandrosta-1,3,5(10)-triene-9,17-dione => 3-Hydroxy-5,9,17-trioxo-4,5:9,10-disecoandrosta-1(10),2-dien-4-oate. 3,4-Dihydroxy-9,10-secoandrosta-1,3,5(10)-triene-9,17-dione + Oxygen <=> 3-Hydroxy-5,9,17-trioxo-4,5:9,10-disecoandrosta-1(10),2-dien-4-oate (R04597, EC 1.13.11.25). Catalysed by 3,4-dihydroxy-9,10-secoandrosta-1,3,5(10)-triene-9,17-dione 4,5-dioxygenase: LWP59_29190.
* 3-Hydroxy-5,9,17-trioxo-4,5:9,10-disecoandrosta-1(10),2-dien-4-oate => 3-[(3aS,4S,7aS)-7a-Methyl-1,5-dioxo-octahydro-1H-inden-4-yl]propanoate. 3-Hydroxy-5,9,17-trioxo-4,5:9,10-disecoandrosta-1(10),2-dien-4-oate + H2O <=> 3-[(3aS,4S,7aS)-7a-Methyl-1,5-dioxo-octahydro-1H-inden-4-yl]propanoate + (2Z,4Z)-2-Hydroxyhexa-2,4-dienoate (R09883, EC 3.7.1.17). Catalysed by 4,5:9,10-diseco-3-hydroxy-5,9,17-trioxoandrosta-1(10),2-diene-4-oate hydrolase: LWP59_08655, LWP59_29195.
* 3-Vinylcatechol => 2-Hydroxy-6-oxoocta-2,4,7-trienoate. 3-Vinylcatechol + Oxygen <=> 2-Hydroxy-6-oxoocta-2,4,7-trienoate (R05404, EC 1.13.11.2). Catalysed by catechol 2,3-dioxygenase: LWP59_27070, LWP59_38150; catechol 2,3-dioxygenase: LWP59_17775.
* 2,4-Dichlorophenol => 3,5-Dichlorocatechol. 2,4-Dichlorophenol + Oxygen + NADPH + H+ <=> 3,5-Dichlorocatechol + NADP+ + H2O (R03997, EC 1.14.13.20). Catalysed by 2,4-dichlorophenol 6-monooxygenase: LWP59_06385.
* 2-Hydroxy-6-oxo-octa-2,4-dienoate => Propanoate + 2-Hydroxy-2,4-pentadienoate. 2-Hydroxy-6-oxo-octa-2,4-dienoate + H2O <=> 2-Hydroxy-2,4-pentadienoate + Propanoate (R05366, EC 3.7.1.-). Catalysed by 2-hydroxy-6-oxo-octa-2,4-dienoate hydrolase: LWP59_25350, LWP59_38200.
* 4-Chlorophenol => 4-Chlorocatechol. 4-Chlorophenol + Oxygen + NADPH + H+ <=> 4-Chlorocatechol + NADP+ + H2O (R05441, EC 1.14.13.20). Catalysed by 2,4-dichlorophenol 6-monooxygenase: LWP59_06385.
* (4R,7R)-4-Isopropenyl-7-methyl-2-oxo-oxepanone => (3R)-6-Hydroxy-3-isopropenyl-heptanoate. (4R,7R)-4-Isopropenyl-7-methyl-2-oxo-oxepanone + H2O <=> (3R)-6-Hydroxy-3-isopropenyl-heptanoate (R06390, EC 3.1.1.83). Catalysed by epsilon-lactone hydrolase: LWP59_26330.
* 3-(3-Hydroxyphenyl)propanoic acid => 3-(2,3-Dihydroxyphenyl)propanoate. 3-(3-Hydroxyphenyl)propanoic acid + Oxygen + NADH + H+ <=> 3-(2,3-Dihydroxyphenyl)propanoate + H2O + NAD+ (R06786, EC 1.14.13.127). Catalysed by 3-(3-hydroxy-phenyl)propionate hydroxylase: LWP59_17055, LWP59_21590.
* 3-(2,3-Dihydroxyphenyl)propanoate => 2-Hydroxy-6-oxonona-2,4-diene-1,9-dioate. 3-(2,3-Dihydroxyphenyl)propanoate + Oxygen <=> 2-Hydroxy-6-oxonona-2,4-diene-1,9-dioate (R04376, EC 1.13.11.16). Catalysed by 2,3-dihydroxyphenylpropionate 1,2-dioxygenase: LWP59_17050, LWP59_27085.
* Phenylpropanoate => cis-3-(Carboxy-ethyl)-3,5-cyclo-hexadiene-1,2-diol. Phenylpropanoate + Oxygen + NADH + H+ <=> cis-3-(Carboxy-ethyl)-3,5-cyclo-hexadiene-1,2-diol + NAD+ (R06782, EC 1.14.12.19). Catalysed by 3-phenylpropionate/trans-cinnamate dioxygenase ferredoxin reductase component: LWP59_23330, LWP59_25395, LWP59_25410, LWP59_25950, LWP59_26500, LWP59_30990, LWP59_31395, LWP59_37960; 3-phenylpropionate/trans-cinnamate dioxygenase ferredoxin component: LWP59_30985.
* 1-Hydroxymethylnaphthalene => 1-Naphthaldehyde. 1-Hydroxymethylnaphthalene + NAD+ <=> 1-Naphthaldehyde + NADH + H+ (R06917, EC 1.1.1.1). Catalysed by S-(hydroxymethyl)glutathione dehydrogenase / alcohol dehydrogenase: LWP59_01610, LWP59_13100, LWP59_27415; alcohol dehydrogenase, propanol-preferring: LWP59_35190.
* (2-Naphthyl)methanol => 2-Naphthaldehyde. (2-Naphthyl)methanol + NAD+ <=> 2-Naphthaldehyde + NADH + H+ (R06927, EC 1.1.1.1). Catalysed by S-(hydroxymethyl)glutathione dehydrogenase / alcohol dehydrogenase: LWP59_01610, LWP59_13100, LWP59_27415; alcohol dehydrogenase, propanol-preferring: LWP59_35190.

## Modules complete in this genome
* Trans-cinnamate degradation, trans-cinnamate => acetyl-CoA (M00545)
* Toluene degradation, toluene => benzoate (M00538)
* Catechol meta-cleavage, catechol => acetyl-CoA / 4-methylcatechol => propanoyl-CoA (M00569)
